Cardiolipin Biosynthesis CL(22:5(4Z,7Z,10Z,13Z,16Z)/20:5(5Z,8Z,11Z,14Z,17Z)/16:1(9Z)/22:6(4Z,7Z,10Z,13Z,16Z,19Z)) (SMP0338197)

Organism: Mus musculus
Category: Metabolite Pathway / Metabolic

Summary:
Cardiolipin (CL) is an important component of the inner mitochondrial membrane where it constitutes about 20% of the total lipid composition. It is essential for the optimal function of numerous enzymes that are involved in mitochondrial energy metabolism (Wikipedia). Cardiolipin biosynthesis occurs mainly in the mitochondria, but there also exists an alternative synthesis route for CDP-diacylglycerol that takes place in the endoplasmic reticulum. This second route may supplement this pathway. All membrane-localized enzymes are coloured dark green in the image. First, dihydroxyacetone phosphate (or glycerone phosphate) from glycolysis is used by the cytosolic enzyme glycerol-3-phosphate dehydrogenase [NAD(+)] to synthesize sn-glycerol 3-phosphate. Second, the mitochondrial outer membrane enzyme glycerol-3-phosphate acyltransferase esterifies an acyl-group to the sn-1 position of sn-glycerol 3-phosphate to form 1-acyl-sn-glycerol 3-phosphate (lysophosphatidic acid or LPA). Third, the enzyme 1-acyl-sn-glycerol-3-phosphate acyltransferase converts LPA into phosphatidic acid (PA or 1,2-diacyl-sn-glycerol 3-phosphate) by esterifying an acyl-group to the sn-2 position of the glycerol backbone. PA is then transferred to the inner mitochondrial membrane to continue cardiolipin synthesis. Fourth, magnesium-dependent phosphatidate cytidylyltransferase catalyzes the conversion of PA into CDP-diacylglycerol. Fifth, CDP-diacylglycerol--glycerol-3-phosphate 3-phosphatidyltransferase synthesizes phosphatidylglycerophosphate (PGP). Sixth, phosphatidylglycerophosphatase and protein-tyrosine phosphatase dephosphorylates PGP to form phosphatidylglycerol (PG). Last, cardiolipin synthase catalyzes the synthesis of cardiolipin by transferring a phosphatidyl group from a second CDP-diacylglycerol to PG. It requires a divalent metal cation cofactor.

References:
PMID 3027100, PMID 3755721, PMID 3015943, PMID 1721057, PMID 16682971, PMID 16141072